One subsystem of Path2Models BMID000000141835, a genome-scale metabolic model of Gallibacterium anatis (strain UMN179): 14 reactions and 14 genes.
The model assigns no subsystems; reactions are grouped by the KEGG pathway of their KEGG reaction, so a group may be only a fragment of its pathway. Arrows are two-way because the pipeline did not curate directions.

1. D-glyceraldehyde-3-phosphate aldose-ketose-isomerase, EC 5.3.1.1
   glycerone phosphate <=> D-glyceraldehyde 3-phosphate  (intracellular)
   Genes: UMN179_00679 or MetaCyc_GHKG_700_MONOMER

2. 1D-myo-Inositol 4-phosphate phosphohydrolase, EC 3.1.3.25
   H2O + 1D-myo-inositol 4-phosphate(2-) <=> myo-inositol + phosphate  (intracellular)
   Genes: UMN179_01683 or UMN179_01782 or MetaCyc_GHKG_2168_MONOMER

3. 1D-myo-Inositol 3-phosphate phosphohydrolase, EC 3.1.3.25
   H2O + 1D-myo-inositol 3-phosphate(2-) <=> myo-inositol + phosphate  (intracellular)
   Genes: UMN179_01683 or UMN179_01782 or MetaCyc_GHKG_1736_MONOMER or MetaCyc_GHKG_1835_MONOMER or MetaCyc_GHKG_2168_MONOMER

4. myo-Inositol:NAD+ 2-oxidoreductase, EC 1.1.1.18
   H(+) + NADH(2-) + 2,4,6/3,5-pentahydroxycyclohexanone <=> myo-inositol + NAD(+)  (intracellular)
   Genes: UMN179_01684

5. 1D-myo-Inositol 1-phosphate phosphohydrolase, EC 3.1.3.25
   H2O + 1D-myo-inositol 1-phosphate(2-) <=> myo-inositol + phosphate  (intracellular)
   Genes: UMN179_01683 or UMN179_01782 or MetaCyc_GHKG_1736_MONOMER or MetaCyc_GHKG_1835_MONOMER

6. 3-Oxopropanoate:NAD+ oxidoreductase (decarboxylating, CoA-acetylating), EC 1.2.1.-, 1.2.1.18, 1.2.1.27
   CoA + 3-oxopropanoate + NAD(+) <=> NADH(2-) + CO(2) + acetyl-CoA(4-)  (intracellular)
   Genes: UMN179_01458

7. 3-Oxopropanoate:NADP+ oxidoreductase (decarboxylating, CoA-acetylating), EC 1.2.1.-, 1.2.1.18
   CO(2) + acetyl-CoA(4-) + NADPH <=> CoA + 3-oxopropanoate + NADP(+)  (intracellular)
   Genes: UMN179_01458

8. D-chiro-inositol:NAD+ oxidoreductase, EC 1.1.1.18, 1.1.1.n6
   H(+) + NADH(2-) + 2D-2,3,5/4,6-pentahydroxycyclohexanone <=> 1D-chiro-inositol + NAD(+)  (intracellular)
   Genes: UMN179_01684

9. 1-Phosphatidyl-D-myo-inositol inositolphosphohydrolase, EC 3.1.4.3, 4.6.1.13
   H2O + a 1-phosphatidyl-1D-myo-inositol <=> 1,2-diacyl-sn-glycerol + 1D-myo-inositol 1-phosphate(2-)  (intracellular)
   Genes: UMN179_01455

10. 2,4,6/3,5-Pentahydroxycyclohexanone hydro-lyase, EC 4.2.1.44
   H(+) + 3D-3,5/4-trihydroxycyclohexane-1,2-dione + H2O <=> 2,4,6/3,5-pentahydroxycyclohexanone  (intracellular)
   Genes: UMN179_01685

11. 3D-(3,5/4)-Trihydroxycyclohexane-1,2-dione acylhydrolase (decyclizing), EC 3.7.1.-, 3.7.1.n2
   H(+) + 3D-3,5/4-trihydroxycyclohexane-1,2-dione + H2O <=> H(+) + 5-deoxy-D-glucuronate  (intracellular)
   Genes: UMN179_01686

12. 5-Deoxy-glucuranate isomerase, EC 5.3.1.-, 5.3.1.n1
   5-dehydro-2-deoxy-D-gluconate <=> 5-deoxy-D-glucuronate  (intracellular)
   Genes: UMN179_01457

13. ATP:5-dehydro-2-deoxy-D-gluconate 6-phosphotransferase, EC 2.7.1.92
   H(+) + 6-phosphonato-5-dehydro-2-deoxy-D-gluconate(3-) + ADP <=> 5-dehydro-2-deoxy-D-gluconate + ATP  (intracellular)
   Genes: UMN179_01687

14. 1D-myo-inositol-3-phosphate lyase (isomerizing), EC 5.5.1.4
   beta-D-glucose 6-phosphate(2-) <=> 1D-myo-inositol 3-phosphate(2-)  (intracellular)

Genes: UMN179_00679, MetaCyc_GHKG_700_MONOMER, UMN179_01458, UMN179_01683, UMN179_01782, MetaCyc_GHKG_1736_MONOMER, MetaCyc_GHKG_1835_MONOMER, MetaCyc_GHKG_2168_MONOMER, UMN179_01684, UMN179_01455, UMN179_01685, UMN179_01686, UMN179_01457, UMN179_01687

Subsystem: Inositol phosphate metabolism